One subsystem of Path2Models BMID000000142633, a genome-scale metabolic model of Mannheimia haemolytica USDA-ARS-USMARC-185: 1 reaction and 1 gene.
The model assigns no subsystems; reactions are grouped by the KEGG pathway of their KEGG reaction, so a group may be only a fragment of its pathway. Arrows are two-way because the pipeline did not curate directions.

1. sedoheptulose-7-phosphate:D-glyceraldehyde-3-phosphate glycolaldehydetransferase, EC 2.2.1.-, 2.2.1.1
   sedoheptulose 7-phosphate(2-) + 1-deoxy-1-imino-D-erythrose 4-phosphate <-> 3-amino-3-deoxy-D-fructose 6-phosphate + D-ribose 5-phosphate  (intracellular)
   Genes: D648_8040
   KEGG R06590

Subsystem: Biosynthesis of ansamycins